Vitamin B6 metabolism in an organism or community that the file does not name
Subsystem of SRR9220777.asm1 (Gibbons-Lab/2021_microbiome_course_data), a genome-scale metabolic model of an organism or community that the file does not name. It holds 4 reactions and 1 gene.
The model file names no subsystems; reactions are grouped by the subsystem or pathway that their identifiers have in BiGG, VMH, KEGG or MetaCyc, so a group may be only a fragment of its pathway.

1. P52O
   2-Oxoglutarate + Pyridoxamine 5'-phosphate → D-Glutamate + Pyridoxal 5'-phosphate  (cytosol)

2. Pyridoxamine-pyruvic transaminase
   Pyridoxamine + Pyruvate ⇌ L-Alanine + Pyridoxal  (cytosol)

3. Pyridoxine:NADP+ 4-oxidoreductase, EC 1.1.1.65
   H+ + NADPH + Pyridoxal → NADP+ + Pyridoxine  (cytosol)
   Genes: k141_21_242

4. Pyridoxine oxidase, EC 1.1.3.12, 1.4.3.5
   O2 + Pyridoxine → Hydrogen peroxide + Pyridoxal  (cytosol)